Pathway: Oxidative phosphorylation - Flavobacterium psychrophilum JIP02/86
KEGG pathway fps00190
Organism: Flavobacterium psychrophilum JIP02/86 (Prokaryotes > Bacteria > Bacteroidota > Flavobacterium)
Projected from a reference pathway through KEGG orthologs, so not all of it need apply to this organism.
Class: Metabolism > Energy metabolism

## Reactions
- Succinate + Quinone => Fumarate + Hydroquinone. Quinone + Succinate <=> Hydroquinone + Fumarate (R02164, EC 1.3.5.1). Catalysed by succinate dehydrogenase flavoprotein subunit: sdhA (FP0093); succinate dehydrogenase iron-sulfur subunit: sdhB (FP0095); succinate dehydrogenase cytochrome b subunit: sdhC (FP0092).
- Ubiquinone + NADH + H+ => Ubiquinol + NAD+. Ubiquinone + NADH + H+ + 4 H+ <=> Ubiquinol + NAD+ + 4 H+ (R11945, EC 7.1.1.2). Catalysed by NADH-quinone oxidoreductase subunit A: nuoA (FP2232); NADH-quinone oxidoreductase subunit B: nuoB (FP2231); NADH-quinone oxidoreductase subunit C: nuoC (FP2230); NADH-quinone oxidoreductase subunit D: nuoD (FP2229); NADH-quinone oxidoreductase subunit E: nuoE (FP2228); NADH-quinone oxidoreductase subunit F: nuoF (FP2227); NADH-quinone oxidoreductase subunit G: nuoG (FP2225); NADH-quinone oxidoreductase subunit H: nuoH (FP2224); NADH-quinone oxidoreductase subunit I: nuoI (FP2223); NADH-quinone oxidoreductase subunit J: nuoJ (FP2222); NADH-quinone oxidoreductase subunit K: nuoK (FP2221); NADH-quinone oxidoreductase subunit L: nuoL (FP2220); NADH-quinone oxidoreductase subunit M: nuoM (FP2219); NADH-quinone oxidoreductase subunit N: nuoN (FP2218).

## Other genes on the map
- ndh (FP1931): NADH dehydrogenase [K03885; EC 1.6.5.9]
- cyoE (FP2106): Protoheme IX farnesyltransferase [K02257; EC 2.5.1.141]
- ctaE (FP2107): Cytochrome c oxidase, subunit III [K02276; EC 7.1.1.9]
- FP2108: Cytochrome c oxidase family protein [K02276; EC 7.1.1.9]
- ctaD (FP0379): Cytochrome c oxidase, subunit I [K02274; EC 7.1.1.9]
- ctaC (FP0378): Cytochrome c oxidase, subunit II [K02275; EC 7.1.1.9]
- ctaA (FP1645): Cytochrome c oxidase assembly protein [K02259; EC 1.17.99.9]
- FP0920: Cytochrome c oxidase family protein [K00404; EC 7.1.1.9]
- FP0919: Cytochrome c oxidase family protein [K00405]
- ccoN_ccoO (FP1156): Cytochrome c oxidase, cbb3-type, subunit I and II [K15862; EC 7.1.1.9]
- ccoQ (FP1157): Cytochrome c oxidase, cbb3-type, subunit IV [K00407]
- ccoP (FP1158): Cytochrome c oxidase, cbb3-type, subunit III [K00406]
- FP0034: Cytochrome c551/c552 family protein [K08738]
- atpA (FP2458): ATP synthase alpha subunit [K02111; EC 7.1.2.2, 7.2.2.1]
- atpD (FP0114): ATP synthase beta subunit [K02112; EC 7.1.2.2, 7.2.2.1]
- atpG (FP2457): ATP synthase gamma subunit [K02115]
- atpH (FP2459): ATP synthase delta subunit [K02113]
- atpC (FP0115): ATP synthase epsilon subunit [K02114]
- atpB (FP2462): ATP synthase A subunit [K02108]
- atpF (FP2460): ATP synthase B subunit [K02109]
- atpE (FP2461): ATP synthase C subunit [K02110]
- ppa (FP0339): Inorganic diphosphatase [K01507; EC 3.6.1.1]
- ppk (FP0969): Polyphosphate kinase [K00937; EC 2.7.4.1]

## Modules complete in this genome
- Cytochrome c oxidase, cbb3-type (M00156)
- NADH:quinone oxidoreductase, prokaryotes (M00144)
- Cytochrome c oxidase, prokaryotes (M00155)
- F-type ATPase, prokaryotes and chloroplasts (M00157)
